Bifidobacterium_pseudolongum (ChildrenGutMicrobialGEMs): Riboflavin metabolism
Organism: Bifidobacterium pseudolongum
9 reactions.

1. GTP 7,8-8,9-dihydrolase (pyrophosphate-forming) (rxn00300), EC 3.5.4.25
   3 H2O + GTP -> PPi + H+ + Formate + 2,5-Diamino-6-(5'-phosphoribosylamino)-4-pyrimidineone  (cyrosol)
   Genes: unknown gene

2. 2,5-Diamino-6-hydroxy-4-(5-phosphoribosylamino)-pyrimidine (rxn02475), EC 3.5.4.26
   H+ + H2O + 2,5-Diamino-6-(5'-phosphoribosylamino)-4-pyrimidineone -> NH3 + 5-Amino-6--5-phosphoribosylaminouracil  (cyrosol)
   Genes: unknown gene

3. 5-amino-6-(5-phosphoribitylamino)uracil:NADP+ 1'-oxidoreductase (rxn02474), EC 1.1.1.193
   H+ + NADPH + 5-Amino-6--5-phosphoribosylaminouracil -> NADP + 5-Amino-6--5-phosphoribitylaminouracil  (cyrosol)
   Genes: unknown gene

4. pyrimidine phosphatase (rxn05039), EC 3.1.3.-
   H2O + 5-Amino-6--5-phosphoribitylaminouracil -> H+ + Phosphate + 4--1-D-Ribitylamino-5-aminouracil  (cyrosol)
   Genes: unknown gene

5. 6,7-Dimethyl-8-(1-D-ribityl)lumazine:6,7-dimethyl-8-(1-D-ribityl) (rxn03080), EC 2.5.1.78
   4--1-D-Ribitylamino-5-aminouracil + 3-4-dihydroxy-2-butanone4-phosphate -> H+ + 2 H2O + Phosphate + 6-7-Dimethyl-8--1-D-ribityllumazine  (cyrosol)
   Genes: unknown gene

6. 6,7-Dimethyl-8-(1-D-ribityl)lumazine:6,7-dimethyl-8-(1-D-ribityl) (rxn00048), EC 2.5.1.9
   2 6-7-Dimethyl-8--1-D-ribityllumazine -> Riboflavin + 4--1-D-Ribitylamino-5-aminouracil  (cyrosol)
   Genes: unknown gene

7. ATP:riboflavin 5'-phosphotransferase (rxn00392), EC 2.7.1.26
   ATP + Riboflavin <-> ADP + FMN  (cyrosol)

8. ATP:FMN adenylyltransferase (rxn00122), EC 2.7.7.2
   ATP + FMN -> PPi + FAD  (cyrosol)

9. 3,4-Dihydroxy-2-butanone 4-phosphate synthase (rxn05040), EC 4.1.99.12
   D-Ribulose5-phosphate -> H+ + Formate + 3-4-dihydroxy-2-butanone4-phosphate  (cyrosol)
   Genes: unknown gene